One subsystem of Psychrobacter_cryohalolentis_S24_bc20_testmultiplegenomes (TheMEMOLab/SalmonMicrobialGenomeAtlas_SMGA), a genome-scale metabolic model of Psychrobacter cryohalolentis: 8 reactions and 9 genes.

1. Carbamoyl-Phosphate Synthase (Glutamine-Hydrolysing), EC 6.3.5.5
   2 ATP + L-glutamine + Water + Bicarbonate → 2 ADP + Carbamoyl phosphate + L-glutamate + 2 proton + hydrogenphosphate  (cytosol)
   Genes: Psychrobacter_cryohalolentis_S24_bc20__testmultiplegenomes.RAST.CDS.907 and Psychrobacter_cryohalolentis_S24_bc20__testmultiplegenomes.RAST.CDS.906

2. aspartate carbamoyltransferase, EC 2.1.3.2
   L-aspartate + Carbamoyl phosphate → N-Carbamoyl-L-aspartate + proton + hydrogenphosphate  (cytosol)
   Genes: Psychrobacter_cryohalolentis_S24_bc20__testmultiplegenomes.RAST.CDS.597

3. Dihydroorotase, EC 3.5.2.3
   (S)-dihydroorotate + Water ⇌ N-Carbamoyl-L-aspartate + proton  (cytosol)
   Genes: Psychrobacter_cryohalolentis_S24_bc20__testmultiplegenomes.RAST.CDS.598 or Psychrobacter_cryohalolentis_S24_bc20__testmultiplegenomes.RAST.CDS.2022

4. CTP Synthase (Glutamine), EC 6.3.4.2
   ATP + L-glutamine + Water + UTP → ADP + CTP + L-glutamate + 2 proton + hydrogenphosphate  (cytosol)
   Genes: Psychrobacter_cryohalolentis_S24_bc20__testmultiplegenomes.RAST.CDS.2035

5. dihydoorotic acid dehydrogenase (quinone8)
   (S)-dihydroorotate + Ubiquinone-8 → Orotate + Ubiquinol-8  (cytosol)
   Genes: Psychrobacter_cryohalolentis_S24_bc20__testmultiplegenomes.RAST.CDS.1220

6. Orotidine-5-phosphate pyrophosphate phosphoribosyltransferase
   Orotate + 5-Phospho-alpha-D-ribose 1-diphosphate → Orotidine 5-phosphate + Diphosphate  (cytosol)
   Genes: Psychrobacter_cryohalolentis_S24_bc20__testmultiplegenomes.RAST.CDS.2209

7. Orotidine-5-Phosphate Decarboxylase, EC 4.1.1.23
   proton + Orotidine 5-phosphate → Carbon dioxide + UMP  (cytosol)
   Genes: Psychrobacter_cryohalolentis_S24_bc20__testmultiplegenomes.RAST.CDS.1812

8. dihydroorotic acid (menaquinone-8)
   (S)-dihydroorotate + Menaquinone 8 → Menaquinol 8 + Orotate  (cytosol)
   Genes: Psychrobacter_cryohalolentis_S24_bc20__testmultiplegenomes.RAST.CDS.1220

Genes: Psychrobacter_cryohalolentis_S24_bc20__testmultiplegenomes.RAST.CDS.597, Psychrobacter_cryohalolentis_S24_bc20__testmultiplegenomes.RAST.CDS.907, Psychrobacter_cryohalolentis_S24_bc20__testmultiplegenomes.RAST.CDS.906, Psychrobacter_cryohalolentis_S24_bc20__testmultiplegenomes.RAST.CDS.2035, Psychrobacter_cryohalolentis_S24_bc20__testmultiplegenomes.RAST.CDS.1220, Psychrobacter_cryohalolentis_S24_bc20__testmultiplegenomes.RAST.CDS.598, Psychrobacter_cryohalolentis_S24_bc20__testmultiplegenomes.RAST.CDS.2022, Psychrobacter_cryohalolentis_S24_bc20__testmultiplegenomes.RAST.CDS.1812, Psychrobacter_cryohalolentis_S24_bc20__testmultiplegenomes.RAST.CDS.2209

Subsystem: Pyrimidine synthesis